A KEGG organism pathway
Organism: Rickettsia rickettsii Hino (Prokaryotes > Bacteria > Alphaproteobacteria > Rickettsia)
Genes are placed on KEGG's reference pathway by orthology. The organism may not use every step.

Genes
* RPJ_03715: polynucleotide phosphorylase/polyadenylase [K00962; EC 2.7.7.8]
* ruvC (RPJ_00900): Holliday junction resolvase [K01159; EC 3.1.21.10]
* RPJ_04455: replicative DNA helicase [K02314; EC 5.6.2.3]
* dnaG (RPJ_07290): DNA primase [K02316; EC 2.7.7.101]
* dnaE (RPJ_06630): DNA polymerase III subunit alpha [K02337; EC 2.7.7.7]
* RPJ_03255: DNA polymerase III subunit beta [K02338; EC 2.7.7.7]
* RPJ_07405: DNA polymerase III subunit chi [K02339; EC 2.7.7.7]
* holA (RPJ_01340): DNA polymerase III subunit delta [K02340; EC 2.7.7.7]
* RPJ_01195: DNA polymerase III subunit delta' [K02341; EC 2.7.7.7]
* RPJ_06170: DNA polymerase III subunit epsilon [K02342; EC 2.7.7.7]
* RPJ_07320: DNA polymerase III subunits gamma and tau [K02343; EC 2.7.7.7]
* RPJ_07125: single-stranded DNA-binding protein [K03111]
* ruvA (RPJ_02980): Holliday junction DNA helicase RuvA [K03550]
* ruvB (RPJ_02995): Holliday junction DNA helicase RuvB [K03551; EC 5.6.2.4]
* recA (RPJ_06490): recombinase A [K03553]
* recO (RPJ_04505): DNA repair protein RecO [K03584]
* recF (RPJ_00205): recombination protein F [K03629]
* RPJ_01295: DNA repair protein RecN [K03631]
* RPJ_04985: ATP-dependent DNA helicase RecG [K03655; EC 5.6.2.4]
* RPJ_03495: DNA helicase II [K03657; EC 5.6.2.4]
* RPJ_04440: primosome assembly protein PriA [K04066; EC 5.6.2.4]
* recR (RPJ_03400): recombination protein RecR [K06187]
* RPJ_03885: single-stranded-DNA-specific exonuclease RecJ [K07462; EC 3.1.-.-]
* RPJ_06180: ATP-dependent nuclease subunit A [K16898; EC 5.6.2.4, 3.1.-.-]
* RPJ_03080: ATP-dependent nuclease subunit B [K16899; EC 5.6.2.4, 3.1.-.-]

Name of this pathway: Homologous recombination - Rickettsia rickettsii Hino
KEGG pathway rrn03440
Class: Genetic Information Processing > Replication and repair
